Butanoate metabolism in an organism that the file does not name
Subsystem of OptFlux repository model iRC1080, a genome-scale metabolic model of an organism that the file does not name. It holds 19 reactions and 12 genes.

- 2-(alpha-Hydroxyethyl)thiamine diphosphate + Pyruvate -> (S)-2-Acetolactate + Thiamine diphosphate in the chloroplast. 2-Acetolactate pyruvate-lyase (carboxylating), chloroplast (EC 2.2.1.6), encoded by CRv4_Au5.s23.g9893.t1 and CRv4_Au5.s29.g10106.t1.
- 2-(alpha-Hydroxyethyl)thiamine diphosphate + Pyruvate -> (S)-2-Acetolactate + Thiamine diphosphate in the mitochondria. 2-Acetolactate pyruvate-lyase (carboxylating), mitochondria (EC 2.2.1.6), encoded by CRv4_Au5.s23.g9893.t1 and CRv4_Au5.s29.g10106.t1.
- Butanal + Coenzyme A + Nicotinamide adenine dinucleotide -> Butanoyl-CoA + H+ + Nicotinamide adenine dinucleotide - reduced in the cytosol. butanal:NAD+ oxidoreductase (CoA-acylating), encoded by CRv4_Au5.s20.g8212.t1.
- Acetate + Butanoyl-CoA <-> Acetyl-CoA + Butyrate (n-C4:0) in the cytosol. butanoyl-CoA:acetate CoA transferase, no gene assigned.
- Butanoyl-CoA + Nicotinamide adenine dinucleotide <-> Crotonoyl-CoA + H+ + Nicotinamide adenine dinucleotide - reduced in the cytosol. butanoyl-CoA:(acceptor) 2,3-oxidoreductase, encoded by CRv4_Au5.s6.g13324.t1.
- (S)-3-Hydroxybutanoyl-CoA <-> Crotonoyl-CoA + H2O in the cytosol. 3-Hydroxybutanoyl-CoA hydro-lyase, encoded by CRv4_Au5.s16.g6952.t1 or CRv4_Au5.s2.g8635.t1.
- (R)-3-Hydroxybutanoyl-CoA <-> Crotonoyl-CoA + H2O in the cytosol. (3R)-3-Hydroxybutanoyl-CoA hydro-lyase (EC 4.2.1.55), encoded by CRv4_Au5.s2.g8635.t1.
- Butanal + Coenzyme A + Nicotinamide adenine dinucleotide -> Butanoyl-CoA + H+ + Nicotinamide adenine dinucleotide - reduced in the chloroplast. butanal:NAD+ oxidoreductase (CoA-acylating), chloroplast (EC 1.2.1.10, 1.2.1.57, 1.2.1.87), encoded by CRv4_Au5.s20.g8212.t1.
- Butanal + H+ + Nicotinamide adenine dinucleotide - reduced -> 1-Butanol + Nicotinamide adenine dinucleotide in the cytosol. butanol synthase (EC 1.1.1, 1.1.1.-), encoded by CRv4_Au5.s2.g9503.t1.
- Butanal + H+ + Nicotinamide adenine dinucleotide phosphate - reduced -> 1-Butanol + Nicotinamide adenine dinucleotide phosphate in the cytosol. butanol synthase (NADPH), encoded by CRv4_Au5.s2.g9503.t1.
- (R)-3-Hydroxybutanoate + Nicotinamide adenine dinucleotide <-> Acetoacetate + H+ + Nicotinamide adenine dinucleotide - reduced in the mitochondria. 3-Hydroxybutanoate:NAD+ oxidoreductase, mitochondria, encoded by CRv4_Au5.s7.g14479.t1.
- (R)-3-Hydroxybutanoate + Nicotinamide adenine dinucleotide <-> Acetoacetate + H+ + Nicotinamide adenine dinucleotide - reduced in the glyoxysome. 3-Hydroxybutanoate:NAD+ oxidoreductase, glyoxysome (EC 1.1.1.30), encoded by CRv4_Au5.s7.g14479.t1.
- H2O + Nicotinamide adenine dinucleotide + Succinic semialdehyde -> 2 H+ + Nicotinamide adenine dinucleotide - reduced + Succinate in the chloroplast. succinate-semialdehyde:NAD+ oxidoreductase, chloroplast (EC 1.2.1.16, 1.2.1.24), encoded by CRv4_Au5.s8.g15095.t1.
- H2O + Nicotinamide adenine dinucleotide + Succinic semialdehyde -> 2 H+ + Nicotinamide adenine dinucleotide - reduced + Succinate in the mitochondria. succinate-semialdehyde:NAD+ oxidoreductase, mitochondria, encoded by CRv4_Au5.s8.g15095.t1.
- (S)-3-Hydroxybutanoyl-CoA <-> Crotonoyl-CoA + H2O in the mitochondria. 3-Hydroxybutanoyl-CoA hydro-lyase, mitochondria, encoded by CRv4_Au5.s10.g896.t1 or CRv4_Au5.s16.g6952.t1 or CRv4_Au5.s3.g10962.t1.
- (S)-3-Hydroxybutanoyl-CoA + Nicotinamide adenine dinucleotide -> Acetoacetyl-CoA + H+ + Nicotinamide adenine dinucleotide - reduced in the cytosol. 3-Hydroxybutanoyl-CoA:NAD+ oxidoreductase, encoded by CRv4_Au5.s16.g6952.t1.
- Acetoacetyl-CoA + H+ + Nicotinamide adenine dinucleotide phosphate - reduced <-> (S)-3-Hydroxybutanoyl-CoA + Nicotinamide adenine dinucleotide phosphate in the cytosol. 3-Hydroxybutanoyl-CoA:NADP+ oxidoreductase, encoded by CRv4_Au5.s12.g3750.t1.
- Acetoacetyl-CoA + H+ + Nicotinamide adenine dinucleotide phosphate - reduced <-> (S)-3-Hydroxybutanoyl-CoA + Nicotinamide adenine dinucleotide phosphate in the mitochondria. 3-Hydroxybutanoyl-CoA:NADP+ oxidoreductase, mitochondria, encoded by CRv4_Au5.s12.g3750.t1.
- (S)-3-Hydroxybutanoyl-CoA + Nicotinamide adenine dinucleotide -> Acetoacetyl-CoA + H+ + Nicotinamide adenine dinucleotide - reduced in the mitochondria. 3-Hydroxybutanoyl-CoA:NAD+ oxidoreductase, mitochondria, encoded by CRv4_Au5.s16.g6952.t1 or CRv4_Au5.s3.g10962.t1.